Glycolysis / Gluconeogenesis in an organism or community that the file does not name
Subsystem of bin39_SPAdes_re-assembly_contigs.fa_assembly.RAST.mdl (vicru93/Community-scale-metabolic-modelling-in-AD), a genome-scale metabolic model of an organism or community that the file does not name. It holds 13 reactions and 24 genes.
The model file names no subsystems; reactions are grouped by the subsystem or pathway that their identifiers have in BiGG, VMH, KEGG or MetaCyc, so a group may be only a fragment of its pathway.

1. Acetaldehyde:NAD+ oxidoreductase, EC 1.2.1.3, 1.2.1.5
   H2O + NAD + Acetaldehyde → NADH + Acetate + 2 H+  (cytosol)
   Genes: bin39_SPAdes_re-assembly_contigs.fa_assembly.RAST.CDS.5_mRNA and bin39_SPAdes_re-assembly_contigs.fa_assembly.RAST.CDS.5

2. Acetate:CoA ligase (AMP-forming), EC 6.2.1.1
   ATP + CoA + Acetate → PPi + AMP + Acetyl-CoA + H+  (cytosol)
   Genes: bin39_SPAdes_re-assembly_contigs.fa_assembly.RAST.CDS.1133_mRNA and bin39_SPAdes_re-assembly_contigs.fa_assembly.RAST.CDS.1133

3. (S)-Lactate:NAD+ oxidoreductase, EC 1.1.1.27
   NAD + L-Lactate ⇌ NADH + Pyruvate + H+  (cytosol)
   Genes: bin39_SPAdes_re-assembly_contigs.fa_assembly.RAST.CDS.163 and bin39_SPAdes_re-assembly_contigs.fa_assembly.RAST.CDS.163_mRNA

4. pyruvate:ferredoxin 2-oxidoreductase (CoA-acetylating), EC 1.2.7.-, 1.2.7.1
   CoA + Pyruvate + 2 Oxidizedferredoxin → CO2 + Acetyl-CoA + H+ + 2 Reducedferredoxin  (cytosol)
   Genes: (bin39_SPAdes_re-assembly_contigs.fa_assembly.RAST.CDS.1047 and bin39_SPAdes_re-assembly_contigs.fa_assembly.RAST.CDS.1649) or (bin39_SPAdes_re-assembly_contigs.fa_assembly.RAST.CDS.1377 and bin39_SPAdes_re-assembly_contigs.fa_assembly.RAST.CDS.1046) or bin39_SPAdes_re-assembly_contigs.fa_assembly.RAST.CDS.1649

5. pyruvate:thiamin diphosphate acetaldehydetransferase (decarboxylating), EC 4.1.1.1, 1.2.4.1, 2.2.1.6
   Pyruvate + TPP + H+ → 2-Hydroxyethyl-ThPP + CO2  (cytosol)

6. glycogen synthase (ADPGlc), EC 2.4.1.21
   ADPglucose + glycogen(n-1) ⇌ ADP + Glycogen  (cytosol)
   Genes: bin39_SPAdes_re-assembly_contigs.fa_assembly.RAST.CDS.1440_mRNA and bin39_SPAdes_re-assembly_contigs.fa_assembly.RAST.CDS.1440

7. 2-Phospho-D-glycerate 2,3-phosphomutase, EC 5.4.2.1, 5.4.2.11, 5.4.2.12
   2-Phospho-D-glycerate ⇌ 3-Phosphoglycerate  (cytosol)
   Genes: bin39_SPAdes_re-assembly_contigs.fa_assembly.RAST.CDS.1229_mRNA and bin39_SPAdes_re-assembly_contigs.fa_assembly.RAST.CDS.1229

8. 2-phospho-D-glycerate hydro-lyase (phosphoenolpyruvate-forming), EC 4.2.1.11
   2-Phospho-D-glycerate ⇌ H2O + Phosphoenolpyruvate  (cytosol)
   Genes: bin39_SPAdes_re-assembly_contigs.fa_assembly.RAST.CDS.345 and bin39_SPAdes_re-assembly_contigs.fa_assembly.RAST.CDS.521_mRNA and bin39_SPAdes_re-assembly_contigs.fa_assembly.RAST.CDS.345_mRNA and bin39_SPAdes_re-assembly_contigs.fa_assembly.RAST.CDS.521

9. ATP:pyruvate 2-O-phosphotransferase, EC 2.7.1.40
   ADP + Phosphoenolpyruvate + H+ → ATP + Pyruvate  (cytosol)
   Genes: bin39_SPAdes_re-assembly_contigs.fa_assembly.RAST.CDS.1177 and bin39_SPAdes_re-assembly_contigs.fa_assembly.RAST.CDS.1177_mRNA

10. D-glucose-6-phosphate aldose-ketose-isomerase, EC 5.3.1.9
   D-glucose-6-phosphate ⇌ D-fructose-6-phosphate  (cytosol)
   Genes: bin39_SPAdes_re-assembly_contigs.fa_assembly.RAST.CDS.777_mRNA and bin39_SPAdes_re-assembly_contigs.fa_assembly.RAST.CDS.777

11. D-glucose 1-epimerase, EC 5.1.3.3
   D-Glucose ⇌ beta-D-Glucose  (cytosol)
   Genes: bin39_SPAdes_re-assembly_contigs.fa_assembly.RAST.CDS.587 and bin39_SPAdes_re-assembly_contigs.fa_assembly.RAST.CDS.587_mRNA

12. D-glyceraldehyde-3-phosphate aldose-ketose-isomerase, EC 5.3.1.1
   Glyceraldehyde3-phosphate → Glycerone-phosphate  (cytosol)

13. alpha-D-Glucose 1-phosphate 1,6-phosphomutase, EC 5.4.2.5, 5.4.2.2
   D-glucose-6-phosphate → Glucose-1-phosphate  (cytosol)